Pyruvate metabolism in Saccharomyces cerevisiae S288C
Subsystem of The Consensus Genome-Scale Metabolic Model of Yeast (hongzhonglu/digital_cell_course), a genome-scale metabolic model of Saccharomyces cerevisiae S288C. It holds 12 reactions and 16 genes.

1. acetyl-CoA synthetase, EC 6.2.1.1
   acetate + ATP + coenzyme A => acetyl-CoA + AMP + diphosphate  (cytoplasm)
   Genes: ACS1 [YAL054C] or ACS2 [YLR153C]
   Evidence: PMID 8910545

2. malate synthase, EC 2.3.3.9
   acetyl-CoA + glyoxylate + H2O => (S)-malate + coenzyme A + H+  (cytoplasm)
   Genes: DAL7 [YIR031C] or MLS1 [YNL117W]

3. acetyl-CoA synthetase nuclear, EC 6.2.1.1
   acetate + ATP + coenzyme A => acetyl-CoA + AMP + diphosphate  (nucleus)
   Genes: ACS2 [YLR153C]
   Evidence: PMID 16857587

4. homocitrate synthase, EC 2.3.3.14
   2-oxoglutarate + acetyl-CoA + H2O => coenzyme A + H+ + homocitrate  (nucleus)
   Genes: LYS21 [YDL131W] or LYS20 [YDL182W]
   Note: MetaNetX ID curated (PR #220)

5. aldehyde dehydrogenase (acetylaldehyde, NADP), EC 1.2.1.5
   acetaldehyde + H2O + NADP(+) => acetate + 2 H+ + NADPH  (mitochondrion)
   Genes: ALD5 [YER073W] or ALD4 [YOR374W]
   Evidence: PMID 15256563

6. hydroxyacylglutathione hydrolase, EC 3.1.2.6
   (R)-S-lactoylglutathione + H2O => (R)-lactate + glutathione + H+  (cytoplasm)
   Genes: GLO2 [YDR272W]

7. L-lactaldehyde:NADP+ 1-oxidoreductase, EC 1.1.1.-, 1.1.1.21, 1.1.1.265, 1.1.1.283
   H+ + methylglyoxal + NADPH => (S)-lactaldehyde + NADP(+)  (cytoplasm)
   Genes: GRE3 [YHR104W] or GRE2 [YOL151W]
   Evidence: PMID 12722185

8. lactaldehyde dehydrogenase
   (S)-lactaldehyde + H2O + NAD => (S)-lactate + 2 H+ + NADH  (cytoplasm)
   Genes: GRE2 [YOL151W]
   Evidence: PMID 3908097

9. malic enzyme (NAD), EC 1.1.1.38
   (S)-malate + NAD => carbon dioxide + NADH + pyruvate  (mitochondrion)
   Genes: MAE1 [YKL029C]
   Evidence: PMID 9603875, 15491864, 22851014

10. (R)-2-hydroxyglutarate:pyruvate oxidoreductase, EC 1.1.99.40
   pyruvate + 2-hydroxyglutarate => (R)-lactate + 2-oxoglutarate  (mitochondrion)
   Genes: DLD2 [YDL178W] or DLD3 [YEL071W]

11. homocitrate synthase, EC 2.3.3.14
   2-oxoglutarate + acetyl-CoA + H2O => coenzyme A + H+ + homocitrate  (mitochondrion)
   Genes: LYS21 [YDL131W] or LYS20 [YDL182W]
   Note: MetaNetX ID curated (PR #220)

12. pyruvate carboxylase, EC 6.4.1.1
   ATP + bicarbonate + pyruvate => ADP + H+ + oxaloacetate + phosphate  (cytoplasm)
   Genes: PYC2 [YBR218C] or PYC1 [YGL062W]

Genes: ACS1, ACS2, ALD5, ALD4, LYS21, LYS20, GLO2, GRE3, GRE2, DAL7, MLS1, MAE1, PYC2, PYC1, DLD2, DLD3